Lysine biosynthesis in Clostridium botulinum A str. ATCC 3502
Subsystem of KBase model GCF_000063585.1, a genome-scale metabolic model of Clostridium botulinum A str. ATCC 3502. It holds 9 reactions and 7 genes.
The model file names no subsystems; reactions are grouped by the subsystem or pathway that their identifiers have in BiGG, VMH, KEGG or MetaCyc, so a group may be only a fragment of its pathway.

- 2-Oxoglutarate + N-acetyl-LL-2,6-diaminopimelate <-> L-Glutamate + L-2-Acetamido-6-oxopimelate in the cytosol. Acetyl-L,L-diaminopimelate aminotransferase (EC 2.6.1.-), encoded by CBO_RS15500 [CBO3154]. KEGG R04467.
- H2O + Acetyl-CoA + tetrahydrodipicolinate <-> CoA + L-2-Acetamido-6-oxopimelate in the cytosol. Acetyl-CoA:L-2,3,4,5-tetrahydrodipicolinate N2-acetyltransferase (EC 2.3.1.89), encoded by dapD [CBO3156]. KEGG R04364.
- H2O + N-acetyl-LL-2,6-diaminopimelate <-> Acetate + LL-2,6-Diaminopimelate in the cytosol. N6-Acetyl-LL-2,6-diaminoheptanedioate amidohydrolase (EC 3.5.1.47), encoded by CBO_RS05830 [CBO1152] and CBO_RS07125 [CBO1431]. KEGG R02733.
- LL-2,6-Diaminopimelate <-> meso-2,6-Diaminopimelate in the cytosol. LL-2,6-Diaminoheptanedioate 2-epimerase (EC 5.1.1.7), encoded by dapF [CBO1912]. KEGG R02735.
- ATP + meso-2,6-Diaminopimelate + UDP-N-acetylmuramoyl-L-alanyl-D-glutamate -> ADP + Phosphate + H+ + UDP-N-acetylmuramoyl-L-alanyl-D-gamma-glutamyl-meso-2-6-diaminopimelate in the cytosol. UDP-N-acetylmuramoyl-L-alanyl-D-glutamate:(L)-meso-2,6-diaminoheptanedioate gamma-ligase (ADP-forming) (EC 6.3.2.13), encoded by CBO_RS07255 [CBO1457]. KEGG R02788.
- ATP + Ala-Ala + UDP-N-acetylmuramoyl-L-alanyl-D-gamma-glutamyl-meso-2-6-diaminopimelate -> ADP + Phosphate + H+ + UDP-N-acetylmuramoyl-L-alanyl-D-glutamyl-6-carboxy-L-lysyl-D-alanyl- D-alanine in the cytosol. UDP-N-acetylmuramoyl-L-alanyl-D-glutamyl-meso-2,6-diaminoheptanedioate:D-alanyl-D-alanine ligase(ADP-forming) (EC 6.3.2.10, 6.3.2.15), no gene assigned. KEGG R04617.
- H+ + meso-2,6-Diaminopimelate -> CO2 + L-Lysine in the cytosol. meso-2,6-diaminoheptanedioate carboxy-lyase (L-lysine-forming) (EC 4.1.1.20), encoded by lysA [CBO3336]. KEGG R00451.
- L-2-Amino-6-oxopimelate -> H2O + H+ + tetrahydrodipicolinate in the cytosol. rxn03012 (EC 3.5.99.-), no gene assigned. KEGG R04336.
- NADPH + H+ + Dihydrodipicolinate -> NADP + tetrahydrodipicolinate in the cytosol. 2,3,4,5-Tetrahydrodipicolinate:NADP+ oxidoreductase (EC 1.3.1.26), no gene assigned. KEGG R04199.

Genes: CBO_RS15500, dapD, dapF, CBO_RS05830, CBO_RS07125, CBO_RS07255, lysA